Pathway: Valine, leucine and isoleucine degradation - Stutzerimonas stutzeri DSM 10701
KEGG pathway psj00280
Organism: Stutzerimonas stutzeri DSM 10701 (Prokaryotes > Bacteria > other Gammaproteobacteria > Stutzerimonas)
Derived from the reference map by orthology, which does not show that the pathway is active here.
Class: Metabolism > Amino acid metabolism

Leucine degradation, leucine => acetoacetate + acetyl-CoA (module M00036, partly present)
Step 1: L-Leucine <=> 4-Methyl-2-oxopentanoate. L-Leucine + 2-Oxoglutarate <=> 4-Methyl-2-oxopentanoate + L-Glutamate (R01090, EC 2.6.1.42). Catalysed by branched-chain amino acid aminotransferase: PSJM300_02135.
Step 2: 4-Methyl-2-oxopentanoate + Enzyme N6-(lipoyl)lysine => [Dihydrolipoyllysine-residue (2-methylpropanoyl)transferase] S-(3-methylbutanoyl)dihydrolipoyllysine. Reaction R07601 then R07602. No gene is listed for this step.
Step 3: [Dihydrolipoyllysine-residue (2-methylpropanoyl)transferase] S-(3-methylbutanoyl)dihydrolipoyllysine => 3-Methylbutanoyl-CoA + Enzyme N6-(dihydrolipoyl)lysine. Reaction R04097. No gene is listed for this step.
Step 4: Enzyme N6-(dihydrolipoyl)lysine => Enzyme N6-(lipoyl)lysine. Enzyme N6-(dihydrolipoyl)lysine + NAD+ <=> Enzyme N6-(lipoyl)lysine + NADH + H+ (R07618, EC 1.8.1.4). Catalysed by dihydrolipoyl dehydrogenase: PSJM300_13480.
Step 5: From the product of step 3: 3-Methylbutanoyl-CoA => 3-Methylcrotonyl-CoA. 3-Methylbutanoyl-CoA + FAD <=> 3-Methylcrotonyl-CoA + FADH2 (R04095, EC 1.3.8.4, 1.3.8.7). Catalysed by acyl-CoA dehydrogenase: PSJM300_03100, PSJM300_06610, PSJM300_09375; isovaleryl-CoA dehydrogenase: PSJM300_09950.
Step 6: 3-Methylcrotonyl-CoA => 3-Methylglutaconyl-CoA. ATP + 3-Methylcrotonyl-CoA + HCO3- <=> ADP + Orthophosphate + 3-Methylglutaconyl-CoA (R04138, EC 6.4.1.4). Catalysed by 3-methylcrotonyl-CoA carboxylase alpha subunit: PSJM300_09965; 3-methylcrotonyl-CoA carboxylase beta subunit: PSJM300_09955.
Step 7: 3-Methylglutaconyl-CoA <=> (S)-3-Hydroxy-3-methylglutaryl-CoA. (S)-3-Hydroxy-3-methylglutaryl-CoA <=> 3-Methylglutaconyl-CoA + H2O (R02085, EC 4.2.1.18). Catalysed by methylglutaconyl-CoA hydratase: PSJM300_09960.
Step 8: (S)-3-Hydroxy-3-methylglutaryl-CoA => Acetoacetate. (S)-3-Hydroxy-3-methylglutaryl-CoA <=> Acetyl-CoA + Acetoacetate (R01360, EC 4.1.3.4). Catalysed by hydroxymethylglutaryl-CoA lyase: PSJM300_06640, PSJM300_09970.

Further reactions
  L-Leucine <=> 4-Methyl-2-oxopentanoate. L-Leucine + H2O + NAD+ <=> 4-Methyl-2-oxopentanoate + Ammonia + NADH + H+ (R01088, EC 1.4.1.9). Catalysed by leucine dehydrogenase: PSJM300_16285.
  (S)-2-Methylbutanoyl-CoA => 2-Methylbut-2-enoyl-CoA. (S)-2-Methylbutanoyl-CoA + Acceptor <=> 2-Methylbut-2-enoyl-CoA + Reduced acceptor (R03172, EC 1.3.8.1, 1.3.8.7). Catalysed by butyryl-CoA dehydrogenase: PSJM300_09935; acyl-CoA dehydrogenase: PSJM300_03100, PSJM300_06610, PSJM300_09375.
  2-Methylbut-2-enoyl-CoA => (2S,3S)-3-Hydroxy-2-methylbutanoyl-CoA. (2S,3S)-3-Hydroxy-2-methylbutanoyl-CoA <=> 2-Methylbut-2-enoyl-CoA + H2O (R04204, EC 4.2.1.17). Catalysed by 3-hydroxyacyl-CoA dehydrogenase / enoyl-CoA hydratase / 3-hydroxybutyryl-CoA epimerase / enoyl-CoA isomerase: fadB (PSJM300_06755).
  (2S,3S)-3-Hydroxy-2-methylbutanoyl-CoA <=> 2-Methylacetoacetyl-CoA. (2S,3S)-3-Hydroxy-2-methylbutanoyl-CoA + NAD+ <=> 2-Methylacetoacetyl-CoA + NADH + H+ (R04203, EC 1.1.1.35). Catalysed by 3-hydroxyacyl-CoA dehydrogenase / enoyl-CoA hydratase / 3-hydroxybutyryl-CoA epimerase / enoyl-CoA isomerase: fadB.
  2-Methylacetoacetyl-CoA => Propanoyl-CoA + Acetyl-CoA. Propanoyl-CoA + Acetyl-CoA <=> CoA + 2-Methylacetoacetyl-CoA (R00927, EC 2.3.1.16). Catalysed by acetyl-CoA acyltransferase: PSJM300_06545, fadA (PSJM300_06760).
  Acetyl-CoA <=> Acetoacetyl-CoA. 2 Acetyl-CoA <=> CoA + Acetoacetyl-CoA (R00238, EC 2.3.1.16, 2.3.1.9). Catalysed by acetyl-CoA C-acetyltransferase: PSJM300_09940, PSJM300_19085; acetyl-CoA acyltransferase: PSJM300_06545, fadA.
  2-Methylpropanoyl-CoA => 2-Methylprop-2-enoyl-CoA. 2-Methylpropanoyl-CoA + Acceptor <=> 2-Methylprop-2-enoyl-CoA + Reduced acceptor (R02661, EC 1.3.8.1, 1.3.8.7). Catalysed by butyryl-CoA dehydrogenase: PSJM300_09935; acyl-CoA dehydrogenase: PSJM300_03100, PSJM300_06610, PSJM300_09375.
  2-Methylprop-2-enoyl-CoA => (S)-3-Hydroxyisobutyryl-CoA. 2-Methylprop-2-enoyl-CoA + H2O <=> (S)-3-Hydroxyisobutyryl-CoA (R04224, EC 4.2.1.17). Catalysed by 3-hydroxyacyl-CoA dehydrogenase / enoyl-CoA hydratase / 3-hydroxybutyryl-CoA epimerase / enoyl-CoA isomerase: fadB.
  (S)-3-Hydroxyisobutyrate <=> (S)-Methylmalonate semialdehyde. (S)-3-Hydroxyisobutyrate + NAD+ <=> (S)-Methylmalonate semialdehyde + NADH + H+ (R05066, EC 1.1.1.31). Catalysed by 3-hydroxyisobutyrate dehydrogenase: PSJM300_09920.
  3-Methylcrotonyl-CoA <=> 3-Hydroxyisovaleryl-CoA. 3-Hydroxyisovaleryl-CoA <=> 3-Methylcrotonyl-CoA + H2O (R04137, EC 4.2.1.17). Catalysed by 3-hydroxyacyl-CoA dehydrogenase / enoyl-CoA hydratase / 3-hydroxybutyryl-CoA epimerase / enoyl-CoA isomerase: fadB.
  Acetoacetate <=> Acetoacetyl-CoA. Succinyl-CoA + Acetoacetate <=> Succinate + Acetoacetyl-CoA (R00410, EC 2.8.3.5). Catalysed by 3-oxoacid CoA-transferase subunit A: PSJM300_19075; 3-oxoacid CoA-transferase subunit B: PSJM300_19080.
  L-Valine <=> 3-Methyl-2-oxobutanoic acid. L-Valine + 2-Oxoglutarate <=> 3-Methyl-2-oxobutanoic acid + L-Glutamate (R01214, EC 2.6.1.42). Catalysed by branched-chain amino acid aminotransferase: PSJM300_02135.
  L-Valine <=> 3-Methyl-2-oxobutanoic acid. L-Valine + H2O + NAD+ <=> 3-Methyl-2-oxobutanoic acid + Ammonia + NADH + H+ (R01434, EC 1.4.1.9). Catalysed by leucine dehydrogenase: PSJM300_16285.
  2-Methyl-3-oxopropanoate => Propanoyl-CoA. 2-Methyl-3-oxopropanoate + CoA + NAD+ <=> Propanoyl-CoA + CO2 + NADH + H+ (R00922, EC 1.2.1.27). Catalysed by malonate-semialdehyde dehydrogenase (acetylating) / methylmalonate-semialdehyde dehydrogenase: PSJM300_02395, PSJM300_09915.
  L-Isoleucine <=> (S)-3-Methyl-2-oxopentanoic acid. L-Isoleucine + 2-Oxoglutarate <=> (S)-3-Methyl-2-oxopentanoic acid + L-Glutamate (R02199, EC 2.6.1.42). Catalysed by branched-chain amino acid aminotransferase: PSJM300_02135.
  L-3-Aminoisobutanoate <=> (S)-Methylmalonate semialdehyde. L-Alanine + (S)-Methylmalonate semialdehyde <=> Pyruvate + L-3-Aminoisobutanoate (R04187, EC 2.6.1.18). Catalysed by beta-alanine--pyruvate transaminase: PSJM300_18695.
